One subsystem of EMBL GEMs Prevotella intermedia ATCC 25611 DSM 20706, a genome-scale metabolic model of Prevotella intermedia ATCC 25611 DSM 20706: 13 reactions and 2 genes.
The model file names no subsystems; reactions are grouped by the subsystem or pathway that their identifiers have in BiGG, VMH, KEGG or MetaCyc, so a group may be only a fragment of its pathway.

- 2-Oxobutanoate [extracellular space] ⇌ 2-Oxobutanoate [periplasm]. 2-oxobutanoate transport via diffusion (extracellular to periplasm), encoded by BWX39_RS10630 or BWX39_RS03625.
- 3-Methylbutanoic acid [extracellular space] ⇌ 3-Methylbutanoic acid [periplasm]. 3-methylbutanoic acid transport via diffusion (extracellular to periplasm), encoded by BWX39_RS10630 or BWX39_RS03625.
- Chromate [extracellular space] ⇌ Chromate [periplasm]. Cromate transport via diffusion (extracellular to periplasm), encoded by BWX39_RS10630 or BWX39_RS03625.
- Deoxyadenosine [extracellular space] ⇌ Deoxyadenosine [periplasm]. Deoxyadenosine transport via diffusion (extracellular to periplasm), no gene assigned.
- Deoxycytidine [extracellular space] ⇌ Deoxycytidine [periplasm]. Deoxycytidine transport via diffusion (extracellular to periplasm), no gene assigned.
- Deoxyuridine [extracellular space] ⇌ Deoxyuridine [periplasm]. Deoxyuridine transport via diffusion (extracellular to periplasm), no gene assigned.
- Fe-enterobactin [extracellular space] + H+ [periplasm] → H+ [cytosol] + Fe-enterobactin [periplasm]. Fe-enterobactin transport via ton system (extracellular), no gene assigned.
- Guanine [extracellular space] ⇌ Guanine [periplasm]. Guanine transport via diffusion (extracellular to periplasm), encoded by BWX39_RS10630 or BWX39_RS03625.
- Isobutyrate [extracellular space] ⇌ Isobutyrate [periplasm]. Isobutyrate transport via diffusion (extracellular to periplasm), encoded by BWX39_RS10630 or BWX39_RS03625.
- KDO(2)-lipid IV(A) [periplasm] → KDO(2)-lipid IV(A) [extracellular space]. KDO(2)-lipid IV A transport via vector (periplasm to extracellular), no gene assigned.
- Oxalate [extracellular space] ⇌ Oxalate [periplasm]. Oxalate:Formate antiporter (extracellular to periplasm), encoded by BWX39_RS10630 or BWX39_RS03625.
- H+ [periplasm] + Salmochelin-S4-Fe-III [extracellular space] → H+ [cytosol] + Salmochelin-S4-Fe-III [periplasm]. Salmochelin S4 Fe III transport via ton system extracellular, no gene assigned.
- Toluene [extracellular space] ⇌ Toluene [periplasm]. Toluene  outer membrane porin transport, encoded by BWX39_RS10630 or BWX39_RS03625.

Subsystem: Transport, Outer Membrane